A KEGG organism pathway
Organism: Halorubrum sp. 2020YC2 (Prokaryotes > Archaea > Methanobacteriota > Halorubrum)
Genes are placed on KEGG's reference pathway by orthology. The organism may not use every step.

## Reactions
  L-Tyrosine <=> 3-(4-Hydroxyphenyl)pyruvate. L-Tyrosine + 2-Oxoglutarate <=> 3-(4-Hydroxyphenyl)pyruvate + L-Glutamate (R00734, EC 2.6.1.1, 2.6.1.9). Catalysed by aspartate aminotransferase: KI388_02930; histidinol-phosphate aminotransferase: KI388_05095.
  L-Tyrosine => Tyramine. L-Tyrosine <=> Tyramine + CO2 (R00736, EC 4.1.1.25). Catalysed by tyrosine decarboxylase / aspartate 1-decarboxylase: mfnA (KI388_01525).
  Succinate semialdehyde => Succinate. Succinate semialdehyde + NAD+ + H2O <=> Succinate + NADH + H+ (R00713, EC 1.2.1.16). Catalysed by succinate-semialdehyde dehydrogenase / glutarate-semialdehyde dehydrogenase: KI388_06940.
  Succinate semialdehyde => Succinate. Succinate semialdehyde + NADP+ + H2O <=> Succinate + NADPH + H+ (R00714, EC 1.2.1.16, 1.2.1.79). Catalysed by succinate-semialdehyde dehydrogenase / glutarate-semialdehyde dehydrogenase: KI388_06940.
  3,4-Dihydroxyphenylethyleneglycol <=> 3,4-Dihydroxymandelaldehyde. 3,4-Dihydroxyphenylethyleneglycol + NAD+ <=> 3,4-Dihydroxymandelaldehyde + NADH + H+ (R04880, EC 1.1.1.1). Catalysed by alcohol dehydrogenase: KI388_08595.

The pathway described above: Tyrosine metabolism - Halorubrum sp. 2020YC2
KEGG pathway hazz00350
Class: Metabolism > Amino acid metabolism
